Pathway: Degradation of aromatic compounds - Arboribacterium acericorticis IAD-21
KEGG pathway aacr01220
Organism: Arboribacterium acericorticis IAD-21
The steps and any description are KEGG's general ones. This genome's genes are matched to them by orthology.
Only part of this genome's gene assignments is listed here.
Class: Pathway map

Reactions
Catechol => 2-Hydroxymuconate semialdehyde. Catechol + Oxygen <=> 2-Hydroxymuconate semialdehyde (R00816, EC 1.13.11.2). Catalysed by catechol 2,3-dioxygenase: catE (IAD21_04782).
4-Methylcatechol => 2-Hydroxy-5-methyl-cis,cis-muconic semialdehyde. 4-Methylcatechol + Oxygen <=> 2-Hydroxy-5-methyl-cis,cis-muconic semialdehyde (R05295, EC 1.13.11.2). Catalysed by catechol 2,3-dioxygenase: catE.
2,3-Dihydroxytoluene => 2-Hydroxy-6-keto-2,4-heptadienoate. 2,3-Dihydroxytoluene + Oxygen <=> 2-Hydroxy-6-keto-2,4-heptadienoate (R04089, EC 1.13.11.2). Catalysed by catechol 2,3-dioxygenase: catE.
3-Vinylcatechol => 2-Hydroxy-6-oxoocta-2,4,7-trienoate. 3-Vinylcatechol + Oxygen <=> 2-Hydroxy-6-oxoocta-2,4,7-trienoate (R05404, EC 1.13.11.2). Catalysed by catechol 2,3-dioxygenase: catE.
